One subsystem of SGB_010 (petemeng/metagenomics-best-practices), a genome-scale metabolic model of an organism or community that the file does not name: 3 reactions and 2 genes.

1. 5-Methylthio-5-deoxy-D-ribose-1-phosphate ketol-isomerase, EC 5.3.1.23
   methylthioribose-1-phosphate <-> methylthioribulose-1-phosphate  (cytosol)
   Genes: SGB_010__k141_7626_147

2. 2,3-diketo-5-methylthiopentyl-1-phosphate keto---enol-isomerase, EC 5.3.2.5
   2-Hydroxy-3-keto-5-methylthiopentenyl-1-phosphate -> 2,3-diketo5-methylthio-1-phosphopentane  (cytosol)
   Genes: SGB_010__k141_33110_21

3. S-methyl-5-thioribose-1-phosphate isomerase, EC 5.3.1.23
   5-Deoxyribose-1-phosphate <-> 5-deoxy-D-ribulose-1-phosphate-c0  (cytosol)
   Genes: SGB_010__k141_7626_147

Genes: SGB_010__k141_7626_147, SGB_010__k141_33110_21

Subsystem: S-methyl-5-thio-alpha-D-ribose 1-phosphate degradation I